Galactose metabolism in Clostridium disporicum (metagenomic species pangenome msp_1567)
Subsystem of Gut microbiome atlas model msp_1567, a genome-scale metabolic model of Clostridium disporicum (metagenomic species pangenome msp_1567). It holds 18 reactions.
The model file names no subsystems; reactions are grouped by the subsystem or pathway that their identifiers have in BiGG, VMH, KEGG or MetaCyc, so a group may be only a fragment of its pathway.

1. UDPglucose 4-epimerase (rxn00214), EC 5.1.3.2
   UDP-glucose <-> UDP-galactose  (cytosol)

2. UDPglucose:alpha-D-galactose-1-phosphate uridylyltransferase (rxn00701), EC 2.7.7.12
   UDP-glucose + D-Galactose 1-phosphate <-> UDP-galactose + Glucose-1-phosphate  (cytosol)

3. Galactosylglycerol galactohydrolase (rxn00819), EC 3.2.1.22
   H2O + Galactosylglycerol -> Glycerol + Galactose  (cytosol)

4. ATP:D-galactose 1-phosphotransferase (rxn00808), EC 2.7.1.6
   ATP + Galactose -> ADP + D-Galactose 1-phosphate  (cytosol)

5. 1-alpha-D-Galactosyl-myo-inositol galactohydrolase (rxn00890), EC 3.2.1.22
   H2O + Galactinol -> Galactose + L-Inositol  (cytosol)

6. Epimelibiose galactohydrolase (rxn00977), EC 3.2.1.22
   H2O + Epimelibiose -> Galactose + D-Mannose  (cytosol)

7. Melibiitol galactohydrolase (rxn02093), EC 3.2.1.22
   H2O + Melibiitol -> Galactose + Sorbitol  (cytosol)

8. ATP:D-tagatose-6-phosphate 1-phosphotransferase (rxn02314), EC 2.7.1.11, 2.7.1.144, 2.7.1.145, 2.7.1.56
   ATP + D-Tagatose 6-phosphate -> ADP + D-Tagatose 1,6-biphosphate  (cytosol)

9. D-Tagatose 1,6-bisphosphate triosephosphate lyase (rxn00787), EC 4.1.2.40
   D-Tagatose 1,6-biphosphate <-> Glycerone-phosphate + Glyceraldehyde3-phosphate  (cytosol)

10. ITP:D-Tagatose 6-phosphate 1-phosphotransferase (rxn02317), EC 2.7.1.11
   ITP + D-Tagatose 6-phosphate <-> IDP + D-Tagatose 1,6-biphosphate  (cytosol)

11. CTP:D-Tagatose 6-phosphate 1-phosphotransferase (rxn02315), EC 2.7.1.11
   CTP + D-Tagatose 6-phosphate -> CDP + D-Tagatose 1,6-biphosphate  (cytosol)

12. UTP:D-Tagatose 6-phosphate 1-phosphotransferase (rxn02316), EC 2.7.1.11
   UTP + D-Tagatose 6-phosphate -> UDP + D-Tagatose 1,6-biphosphate  (cytosol)

13. a-galactosidase (stachyose) (rxn02596), EC 3.2.1.22
   H2O + Stachyose -> Galactose + Melitose  (cytosol)

14. Raffinose galactohydrolase (rxn00818), EC 3.2.1.22
   H2O + Melitose -> Sucrose + Galactose  (cytosol)

15. alpha-D-Glucoside glucohydrolase (rxn00575), EC 3.2.1.20, 3.2.1.26, 3.2.1.48
   H2O + Sucrose -> D-Glucose + D-Fructose  (cytosol)

16. rxn03838, EC 3.2.1.22
   H2O + Manninotriose -> Galactose + Melibiose  (cytosol)

17. alpha-D-Glucoside glucohydrolase (rxn00817), EC 3.2.1.20, 3.2.1.22
   H2O + Melibiose -> D-Glucose + Galactose  (cytosol)

18. Protein-N(pai)-phosphohistidine:N-Acetyl-D-galactosamine (rxn11878), EC 2.7.1.69
   H+ + N-Acetyl-D-chondrosamine + Protein N-pros-phosphohistidine -> N-Acetyl-D-galactosamine 6-phosphate + Protein histidine  (cytosol)